Ubiquinone and other terpenoid-quinone biosynthesis in Bifidobacterium asteroides PRL2011
Subsystem of AGORA2 Bifidobacterium asteroides PRL2011, a genome-scale metabolic model of Bifidobacterium asteroides PRL2011, version 2.01. It holds 13 reactions.

reaction | equation | compartment | EC | gene rule | PMID
Chorismate pyruvate lyase | chorismate => 4-hydroxybenzoate + Pyruvate | cytosol | 4.1.3.40 | - | -
Hydroxybenzoate octaprenyltransferase | 4-hydroxybenzoate + all-trans-Octaprenyl diphosphate => 3-Octaprenyl-4-hydroxybenzoate + Diphosphate | cytosol | 2.5.1.39 | - | -
Octaprenyl-hydroxybenzoate decarboxylase | 3-Octaprenyl-4-hydroxybenzoate + H+ => 2-Octaprenylphenol + CO2 | cytosol | 4.1.1.- | - | -
2-Octaprenylphenol hydroxylase (anaerobic) | 2-Octaprenylphenol + 2 ATP + 3 H2O + NAD+ => 2-Octaprenyl-6-hydroxyphenol + 2 ADP + 3 H+ + NADH + 2 phosphate | cytosol | - | - | -
2-octaprenyl-6-hydroxyphenol methylase | 2-Octaprenyl-6-hydroxyphenol + S-Adenosyl-L-methionine => 2-Octaprenyl-6-methoxyphenol + S-Adenosyl-L-homocysteine + H+ | cytosol | 2.1.1.222, 2.1.1.64 | - | -
2-octaprenyl-6-methoxyphenol hydroxylase (anaerobic) | 2-Octaprenyl-6-methoxyphenol + 2 ATP + 3 H2O + NAD+ => 2-Octaprenyl-6-methoxy-1,4-benzoquinol + 2 ADP + 3 H+ + NADH + 2 phosphate | cytosol | 1.14.13.- | - | -
2-Octaprenyl-6-methoxy-benzoquinol methylase | 2-Octaprenyl-6-methoxy-1,4-benzoquinol + S-Adenosyl-L-methionine => 2-Octaprenyl-3-methyl-6-methoxy- 1,4-benzoquinol + S-Adenosyl-L-homocysteine + H+ | cytosol | 2.1.1.201 | - | -
2-Octaprenyl-3-methyl-6-methoxy-1,4-benzoquinol hydroxylase (anaerobic) | 2-Octaprenyl-3-methyl-6-methoxy- 1,4-benzoquinol + 2 ATP + 3 H2O + NAD+ => 2-Octaprenyl-3-methyl-5-hydroxy-6-methoxy-1,4-benzoquinol + 2 ADP + 3 H+ + NADH + 2 phosphate | cytosol | 1.14.13.- | - | -
3-Dimethylubiquinonol 3-methyltransferase | 2-Octaprenyl-3-methyl-5-hydroxy-6-methoxy-1,4-benzoquinol + S-Adenosyl-L-methionine => S-Adenosyl-L-homocysteine + H+ + Ubiquinol-8 | cytosol | 2.1.1.64 | - | -
S-adenosylmethione:2-demthylmenaquinone methyltransferase (menaquinone 7), reversed | S-Adenosyl-L-homocysteine + H+ + Menaquinone 7 => 2-Demethylmenaquinone 7 + S-Adenosyl-L-methionine | cytosol | 2.1.1.163 | - | -
1,4-dihydroxy-2-naphthoate polyprenyltransferase | 2-Demethylmenaquinone 7 + CO2 + NADH + Diphosphate => 1,4-Dihydroxy-2-naphthoate + all-trans-Heptaprenyl diphosphate + NAD+ | cytosol | 2.5.1.74 | - | -
1,4-dihydroxy-2-naphthoate octaprenyltransferase | 1,4-Dihydroxy-2-naphthoate + H+ + all-trans-Octaprenyl diphosphate => 2-Demethylmenaquinol 8 + CO2 + Diphosphate | cytosol | 2.5.1.74 | - | -
S-adenosylmethione:2-demthylmenaquinole methyltransferase (menaquinone 8) | 2-Demethylmenaquinol 8 + S-Adenosyl-L-methionine => S-Adenosyl-L-homocysteine + H+ + Menaquinol 8 | cytosol | 2.1.1.163 | - | -